AGORA2 Paenisporosarcina sp HGH0030: Purine synthesis
Organism: Paenisporosarcina sp HGH0030
11 reactions and 12 genes.
Reactions are grouped by the subsystem they have in other AGORA2 strains.

1. adenylsuccinate lyase (ADSL1r), EC 4.3.2.2
   N6-(1,2-Dicarboxyethyl)-AMP ⇌ AMP + Fumarate  (cytoplasm)
   Genes: HMPREF1210_RS14380

2. adenylosuccinate lyase (ADSL2r), EC 4.3.2.2
   (S)-2-[5-Amino-1-(5-phospho-D-ribosyl)imidazole-4-carboxamido]succinate ⇌ 5-Amino-1-(5-Phospho-D-ribosyl)imidazole-4-carboxamide + Fumarate  (cytoplasm)
   Genes: HMPREF1210_RS14380

3. Phosphoribosylaminoimidazolecarboxamide Formyltransferase (AICART), EC 2.1.2.3
   10-Formyltetrahydrofolate + 5-Amino-1-(5-Phospho-D-ribosyl)imidazole-4-carboxamide ⇌ 5-Formamido-1-(5-phospho-D-ribosyl)imidazole-4-carboxamide + 5,6,7,8-Tetrahydrofolate  (cytoplasm)
   Genes: HMPREF1210_RS14340 and HMPREF1210_RS14340

4. IMP Cyclohydrolase (IMPC), EC 2.1.2.3, 3.5.4.10
   H2O + IMP ⇌ 5-Formamido-1-(5-phospho-D-ribosyl)imidazole-4-carboxamide  (cytoplasm)
   Genes: HMPREF1210_RS14340 and HMPREF1210_RS14340

5. Glutamine Phosphoribosyldiphosphate Amidotransferase (GLUPRT), EC 2.4.2.14
   L-glutamine + H2O + 5-Phospho-alpha-D-ribose 1-diphosphate → L-glutamate + Diphosphate + 5-Phospho-beta-D-ribosylamine  (cytoplasm)
   Genes: HMPREF1210_RS14355

6. phosphoribosylglycinamide synthetase (PRAGS), EC 6.3.4.13
   ATP + Glycine + 5-Phospho-beta-D-ribosylamine → ADP + N1-(5-Phospho-D-ribosyl)glycinamide + H+ + phosphate  (cytoplasm)
   Genes: HMPREF1210_RS14335

7. phosphoribosylglycinamide formyltransferase, irreversible (GARFTi), EC 2.1.2.2
   10-Formyltetrahydrofolate + N1-(5-Phospho-D-ribosyl)glycinamide → N2-Formyl-N1-(5-phospho-D-ribosyl)glycinamide + H+ + 5,6,7,8-Tetrahydrofolate  (cytoplasm)
   Genes: HMPREF1210_RS14345

8. Phosphoribosylformylglycinamidine Synthase (PRFGS), EC 6.3.5.3
   ATP + N2-Formyl-N1-(5-phospho-D-ribosyl)glycinamide + L-glutamine + H2O → ADP + 2-(Formamido)-N1-(5-phospho-D-ribosyl)acetamidine + L-glutamate + H+ + phosphate  (cytoplasm)
   Genes: HMPREF1210_RS14370 and HMPREF1210_RS14360 and HMPREF1210_RS14365

9. phosphoribosylaminoimidazole synthase (PRAIS), EC 6.3.3.1
   ATP + 2-(Formamido)-N1-(5-phospho-D-ribosyl)acetamidine → ADP + 5-amino-1-(5-phospho-D-ribosyl)imidazole + 2 H+ + phosphate  (cytoplasm)
   Genes: HMPREF1210_RS14350

10. Phosphoribosylaminoimidazole carboxylase (AIRC4), EC 4.1.1.21
   5-amino-1-(5-phospho-D-ribosyl)imidazole + ATP + Bicarbonate → 5-amino-1-(5-phospho-D-ribosyl)imidazole-4-carboxylate + ADP + H+ + phosphate  (cytoplasm)
   Genes: HMPREF1210_RS14385 and HMPREF1210_RS14390

11. phosphoribosylaminoimidazolesuccinocarboxamide synthase (PRASCSi), EC 6.3.2.6
   5-amino-1-(5-phospho-D-ribosyl)imidazole-4-carboxylate + L-aspartate + ATP → (S)-2-[5-Amino-1-(5-phospho-D-ribosyl)imidazole-4-carboxamido]succinate + ADP + H+ + phosphate  (cytoplasm)
   Genes: HMPREF1210_RS14375

Genes: HMPREF1210_RS14380, HMPREF1210_RS14340, HMPREF1210_RS14385, HMPREF1210_RS14390, HMPREF1210_RS14345, HMPREF1210_RS14355, HMPREF1210_RS14335, HMPREF1210_RS14350, HMPREF1210_RS14375, HMPREF1210_RS14370, HMPREF1210_RS14360, HMPREF1210_RS14365